# De Novo Triacylglycerol Biosynthesis TG(i-22:0/18:0/10:0) (SMP0041782, PW042686)

Organism: Homo sapiens
Category: Metabolic

## Description
A triglyceride (TG, triacylglycerol, TAG, or triacylglyceride) is an ester derived from glycerol and three fatty acids. Triglycerides are the main constituents of body fat in humans and other animals, as well as vegetable fat. They are also present in the blood to enable the bidirectional transference of adipose fat and blood glucose from the liver, and are a major component of human skin oils. (Wikipedia) De novo biosynthesis of triglycerides is also known as the phosphatidic acid pathway, and it is mainly associated with the liver and adipose tissue. All membrane-localized enzymes are coloured dark green in the image. First, dihydroxyacetone phosphate (or glycerone phosphate) from glycolysis is used by the cytosolic enzyme glycerol-3-phosphate dehydrogenase [NAD(+)] to synthesize sn-glycerol 3-phosphate. Second, the mitochondrial outer membrane enzyme glycerol-3-phosphate acyltransferase esterifies an acyl-group to the sn-1 position of sn-glycerol 3-phosphate to form 1-acyl-sn-glycerol 3-phosphate (lysophosphatidic acid or LPA). The next three steps are localized to the endoplasmic reticulum membrane. The enzyme 1-acyl-sn-glycerol-3-phosphate acyltransferase converts LPA into phosphatidic acid (1,2-diacyl-sn-glycerol 3-phosphate) by esterifying an acyl-group to the sn-2 position of the glycerol backbone. Next, magnesium-dependent phosphatidate phosphatase catalyzes the conversion of phosphatidic acid into diacylglycerol. Last, the enzyme diacylglycerol O-acyltransferase synthesizes triacylglycerol from diacylglycerol and a fatty acyl-CoA.

## Proteins
Glycerol-3-phosphate acyltransferase 1, mitochondrial (GPAM, Q9HCL2); Glycerol-3-phosphate dehydrogenase [NAD(+)], cytoplasmic (GPD1, P21695); 1-acyl-sn-glycerol-3-phosphate acyltransferase alpha (AGPAT1, Q99943); Diacylglycerol O-acyltransferase 1 (DGAT1, O75907); Phosphatidate phosphatase LPIN1 (LPIN1, Q14693)

## Metabolites
Coenzyme A; DG(i-22:0/18:0/0:0); Decanoyl-CoA; Dihydroxyacetone phosphate; Glycerol 3-phosphate; Hydrogen Ion; Isodocosanoyl-CoA; LPA(i-22:0/0:0); NAD; NADH; PA(i-22:0/18:0); Phosphate; Stearoyl-CoA; TG(i-22:0/18:0/10:0); Water

## Reactions
1. NADH + Dihydroxyacetone phosphate + Hydrogen Ion => NAD + Glycerol 3-phosphate; catalysed by Glycerol-3-phosphate dehydrogenase [NAD(+)], cytoplasmic (GPD1)
2. Isodocosanoyl-CoA + Glycerol 3-phosphate => Coenzyme A + LPA(i-22:0/0:0); catalysed by Glycerol-3-phosphate acyltransferase 1, mitochondrial (GPAM)
3. Stearoyl-CoA + LPA(i-22:0/0:0) => Coenzyme A + PA(i-22:0/18:0); catalysed by 1-acyl-sn-glycerol-3-phosphate acyltransferase alpha (AGPAT1)
4. Water + PA(i-22:0/18:0) => DG(i-22:0/18:0/0:0) + Phosphate; catalysed by Phosphatidate phosphatase LPIN1 (LPIN1)
5. DG(i-22:0/18:0/0:0) + Decanoyl-CoA => Coenzyme A + TG(i-22:0/18:0/10:0); catalysed by Diacylglycerol O-acyltransferase 1 (DGAT1)

## Linked pathways
Glycolysis via Dihydroxyacetone phosphate

## References
PMID 18238778, PMID 21873652, PMID 16214399, PMID 8944226, PMID 24549054, PMID 7772607, PMID 14702039, PMID 17974005